Tyrosine, Tryptophan, and Phenylalanine Metabolism in an organism or community that the file does not name
Subsystem of SRR9205817.asm1 (Gibbons-Lab/2021_microbiome_course_data), a genome-scale metabolic model of an organism or community that the file does not name. It holds 20 reactions and 26 genes.
The model file names no subsystems; reactions are grouped by the subsystem or pathway that their identifiers have in BiGG, VMH, KEGG or MetaCyc, so a group may be only a fragment of its pathway.

1. 3-deoxy-D-arabino-heptulosonate 7-phosphate synthetase, EC 2.5.1.54
   D-Erythrose 4-phosphate + H2O + Phosphoenolpyruvate => 2-Dehydro-3-deoxy-D-arabino-heptonate 7-phosphate + Phosphate  (cytosol)
   Genes: k141_68_25 or k141_71_124

2. 3-dehydroquinate synthase, EC 4.2.3.4
   2-Dehydro-3-deoxy-D-arabino-heptonate 7-phosphate => 3-Dehydroquinate + Phosphate  (cytosol)
   Genes: k141_54_56

3. 3-dehydroquinate dehydratase, irreversible, EC 4.2.1.10
   3-Dehydroquinate => 3-Dehydroshikimate + H2O  (cytosol)
   Genes: k141_133_21 or k141_54_56 or k141_94_12

4. Shikimate dehydrogenase, EC 1.1.1.25, 1.1.1.282
   3-Dehydroshikimate + H+ + NADPH <=> NADP+ + Shikimate  (cytosol)
   Genes: k141_115_65 or k141_54_56 or k141_59_6

5. Shikimate kinase, EC 2.7.1.71
   ATP + Shikimate => ADP + H+ + Shikimate 5-phosphate  (cytosol)
   Genes: k141_130_79 or k141_54_56

6. 3-phosphoshikimate 1-carboxyvinyltransferase, EC 2.5.1.19
   Phosphoenolpyruvate + Shikimate 5-phosphate <=> 5-O-(1-Carboxyvinyl)-3-phosphoshikimate + Phosphate  (cytosol)
   Genes: k141_54_56 or k141_54_69

7. Chorismate synthase, EC 4.2.3.5
   5-O-(1-Carboxyvinyl)-3-phosphoshikimate => Chorismate + Phosphate  (cytosol)
   Genes: k141_134_78

8. Anthranilate synthase, EC 4.1.3.27
   Chorismate + L-Glutamine => Anthranilate + L-Glutamate + H+ + Pyruvate  (cytosol)
   Genes: k141_110_58 or k141_110_59 or (k141_110_58 and k141_110_59) or (k141_110_58 and k141_110_60) or (k141_110_59 and k141_73_88)

9. Anthranilate phosphoribosyltransferase, EC 2.4.2.18
   Anthranilate + 5-Phospho-alpha-D-ribose 1-diphosphate => Diphosphate + N-(5-Phospho-D-ribosyl)anthranilate  (cytosol)
   Genes: k141_110_58 or k141_110_59 or k141_110_60

10. Phosphoribosylanthranilate isomerase (irreversible), EC 5.3.1.24
   N-(5-Phospho-D-ribosyl)anthranilate => 1-(2-Carboxyphenylamino)-1-deoxy-D-ribulose 5-phosphate  (cytosol)
   Genes: k141_108_8 or k141_110_61 or k141_110_62

11. Indole-3-glycerol-phosphate synthase, EC 4.1.1.48
   1-(2-Carboxyphenylamino)-1-deoxy-D-ribulose 5-phosphate + H+ => C'-(3-Indolyl)-glycerol 3-phosphate + CO2 + H2O  (cytosol)
   Genes: k141_110_59 or k141_110_61 or k141_110_62

12. Tryptophan synthase (indoleglycerol phosphate), EC 4.2.1.20
   C'-(3-Indolyl)-glycerol 3-phosphate + L-Serine => Glyceraldehyde 3-phosphate + H2O + L-Tryptophan  (cytosol)
   Genes: k141_110_57 or k141_110_63 or (k141_110_57 and k141_110_63) or (k141_110_63 and k141_99_7) or (k141_110_57 and k141_110_63 and k141_99_7)

13. Tryptophan synthase (indoleglycerol phosphate), EC 4.1.2.8, 4.2.1.20
   C'-(3-Indolyl)-glycerol 3-phosphate => Glyceraldehyde 3-phosphate + Indole  (cytosol)
   Genes: k141_110_57 or k141_110_63 or (k141_110_57 and k141_110_63)

14. Tryptophan synthase (indole), EC 4.2.1.122, 4.2.1.20
   Indole + L-Serine => H2O + L-Tryptophan  (cytosol)
   Genes: k141_110_57 or k141_99_7 or (k141_110_57 and k141_110_63)

15. Phenylalanine transaminase, EC 2.6.1.1, 2.6.1.5, 2.6.1.57, 2.6.1.9
   2-Oxoglutarate + L-Phenylalanine <=> L-Glutamate + Phenylpyruvate  (cytosol)
   Genes: k141_143_69 or k141_148_26 or k141_39_46 or k141_48_12

16. Tyrosine transaminase, EC 2.6.1.1, 2.6.1.5, 2.6.1.57, 2.6.1.9
   2-Oxoglutarate + L-Tyrosine <=> 3-(4-Hydroxyphenyl)pyruvate + L-Glutamate  (cytosol)
   Genes: k141_143_69 or k141_148_26 or k141_39_46 or k141_48_12

17. Tyrosine transaminase  irreversible, EC 2.6.1.1, 2.6.1.5, 2.6.1.57, 2.6.1.9
   3-(4-Hydroxyphenyl)pyruvate + L-Glutamate => 2-Oxoglutarate + L-Tyrosine  (cytosol)
   Genes: k141_148_26 or k141_48_12

18. Chorismate mutase, EC 5.4.99.5
   Chorismate => Prephenate  (cytosol)
   Genes: k141_68_24 or k141_68_25 or k141_68_27

19. Prephenate dehydrogenase, EC 1.3.1.12
   NAD+ + Prephenate => 3-(4-Hydroxyphenyl)pyruvate + CO2 + NADH  (cytosol)
   Genes: k141_68_24

20. Prephenate dehydratase, EC 4.2.1.51, 4.2.1.91
   H+ + Prephenate => CO2 + H2O + Phenylpyruvate  (cytosol)
   Genes: k141_68_27